Fatty acid biosynthesis in Slackia isoflavoniconvertens
Subsystem of 572010.4 (emmamglass/ProbioticsAndWomensHealth), a genome-scale metabolic model of Slackia isoflavoniconvertens. It holds 34 reactions and 13 genes.
The model file names no subsystems; reactions are grouped by the subsystem or pathway that their identifiers have in BiGG, VMH, KEGG or MetaCyc, so a group may be only a fragment of its pathway.
Identifiers like lfr:LC40_0226 are KEGG genes, often of other species, which seem to stand in for this genome's matching genes.

1. ACCOACr (rxn38011_c), EC 6.4.1.2
   ATP + Acetyl-CoA + H2CO3 -> Malonyl-CoA + ADP + Phosphate + H+  (cytosol)
   Genes: lfr:LC40_0226 or shi:Shel_07980

2. FabD (rxn30156_c), EC 2.3.1.39, 2.3.1.85, 2.3.1.86
   H+ + Malonyl-CoA + ACP <-> Malonyl-acyl-carrierprotein- + CoA  (cytosol)
   Genes: ele:Elen_1988

3. 3-oxo-hexanoyl-[acyl-carrier protein] synthase (rxn38482_c), EC 2.3.1.179, 2.3.1.180, 2.3.1.41
   Butyryl-ACP + Malonyl-acyl-carrierprotein- <-> CO2 + 3-Oxohexanoyl-[acp] + ACP  (cytosol)
   Genes: ele:Elen_1986

4. 3-Hydroxyhexanoyl-[Acyl-Carrier Protein] Reductase (rxn38484_c), EC 1.1.1.100, 2.3.1.85, 2.3.1.86
   D-3-Hydroxyhexanoyl-[acp] + NADP <-> 3-Oxohexanoyl-[acp] + NADPH  (cytosol)
   Genes: caer:CSV91_00265 or ntd:EGO55_06310 or aeq:AEQU_0443

5. 3-oxoacyl-[acyl-carrier-protein] synthase (rxn31276_c), EC 2.3.1.179, 2.3.1.180, 2.3.1.41
   Myristoyl-ACP + Malonyl-acyl-carrierprotein- <-> CO2 + 3-oxohexadecanoyl-acp + ACP  (cytosol)
   Genes: ele:Elen_1986

6. (3R)-3-Hydroxypalmitoyl-[acyl-carrier-protein]:NADP+ oxidoreductase (rxn31257_c), EC 1.1.1.100, 2.3.1.85, 2.3.1.86
   R-3-hydroxypalmitoyl-acyl-carrierprotein- + NADP + 2 H+ <-> 3-oxohexadecanoyl-acp + NADPH  (cytosol)
   Genes: caer:CSV91_00265 or ntd:EGO55_06310 or aeq:AEQU_0443

7. 3-oxo-decanoyl-[acyl-carrier protein] synthase (rxn38486_c), EC 2.3.1.179, 2.3.1.180, 2.3.1.41
   Octanoyl-ACP + Malonyl-acyl-carrierprotein- <-> CO2 + 3-oxodecanoyl-acp + ACP  (cytosol)
   Genes: ele:Elen_1986

8. (3R)-3-Hydroxydecanoyl-[acyl-carrier-protein]:NADP+ oxidoreductase (rxn31255_c), EC 1.1.1.100, 2.3.1.85, 2.3.1.86
   (R)-3-Hydroxydecanoyl-[acyl-carrier protein] + NADP <-> 3-oxodecanoyl-acp + NADPH + H+  (cytosol)
   Genes: caer:CSV91_00265 or ntd:EGO55_06310 or aeq:AEQU_0443

9. Beta-Ketoacyl-Acp Synthetase (rxn38490_c), EC 2.3.1.179, 2.3.1.180, 2.3.1.41
   Dodecanoyl-ACP + Malonyl-acyl-carrierprotein- <-> CO2 + 3-oxotetradecanoyl-acp + ACP  (cytosol)
   Genes: ele:Elen_1986

10. 3-Oxo-Meristoyl-[Acyl-Carrier Protein] Reductase (rxn38492_c), EC 1.1.1.100, 2.3.1.85, 2.3.1.86
   HMA + NADP <-> 3-oxotetradecanoyl-acp + NADPH  (cytosol)
   Genes: caer:CSV91_00265 or ntd:EGO55_06310 or aeq:AEQU_0443

11. 3-oxo-octanoyl-[acyl-carrier protein] synthase (rxn38485_c), EC 2.3.1.179, 2.3.1.180, 2.3.1.41
   Hexanoyl-ACP + H+ + Malonyl-acyl-carrierprotein- <-> CO2 + 3-oxooctanoyl-acp + ACP  (cytosol)
   Genes: ele:Elen_1986

12. (3R)-3-Hydroxyoctanoyl-[acyl-carrier-protein]:NADP+ oxidoreductase (rxn31256_c), EC 1.1.1.100, 2.3.1.85, 2.3.1.86
   (R)-3-Hydroxyoctanoyl-[acyl-carrier protein] + NADP <-> 3-oxooctanoyl-acp + NADPH + H+  (cytosol)
   Genes: caer:CSV91_00265 or ntd:EGO55_06310 or aeq:AEQU_0443

13. Acetoacetyl-[Acyl-Carrier Protein] Synthase (rxn37965_c), EC 2.3.1.179, 2.3.1.180, 2.3.1.41
   Acetyl-ACP + Malonyl-acyl-carrierprotein- <-> CO2 + Acetoacetyl-ACP + ACP  (cytosol)
   Genes: ele:Elen_1986

14. (3R)-3-Hydroxybutanoyl-[acyl-carrier protein]:NADP+ oxidoreductase (rxn31254_c), EC 1.1.1.100, 2.3.1.85, 2.3.1.86
   (R)-3-Hydroxybutanoyl-[acyl-carrier protein] + NADP <-> Acetoacetyl-ACP + NADPH  (cytosol)
   Genes: caer:CSV91_00265 or ntd:EGO55_06310 or aeq:AEQU_0443

15. 3-oxo-dodecanoyl-[acyl-carrier protein] synthase (rxn38487_c), EC 2.3.1.179, 2.3.1.180, 2.3.1.41
   Decanoyl-ACP + Malonyl-acyl-carrierprotein- <-> CO2 + 3-oxododecanoyl-acp + ACP  (cytosol)
   Genes: ele:Elen_1986

16. 3-Oxo-Dodecanoyl-[Acyl-Carrier Protein] Reductase (rxn38489_c), EC 1.1.1.100, 2.3.1.85, 2.3.1.86
   D-3-Hydroxydodecanoyl-[acp] + NADP <-> 3-oxododecanoyl-acp + NADPH  (cytosol)
   Genes: caer:CSV91_00265 or ntd:EGO55_06310 or aeq:AEQU_0443

17. 3-Oxoacyl-[Acyl-Carrier-Protein] Synthase Homolog (rxn30096_c), EC 2.3.1.-, 2.3.1.179, 2.3.1.41
   hexadecanoyl-acp + H+ + Malonyl-acyl-carrierprotein- <-> 3-Oxostearoyl-[acp] + CO2 + ACP  (cytosol)
   Genes: ele:Elen_1986

18. acetyl-CoA:[acyl-carrier-protein] S-acetyltransferase (rxn05349_c), EC 2.3.1.179, 2.3.1.180, 2.3.1.38
   Acetyl-CoA + ACP <-> CoA + Acetyl-ACP  (cytosol)

19. Oleoyl-[acyl-carrier-protein] hydrolase (rxn06033_c), EC 2.3.1.85, 3.1.2.14
   H2O + hexadecanoyl-acp <-> Palmitate + ACP  (cytosol)

20. Acyl-Coenzyme A Ligase (rxn37337_c), EC 6.2.1.3
   Palmitate + ATP + CoA -> Palmitoyl-CoA + PPi + AMP + H+  (cytosol)
   Genes: ele:Elen_2879 or rrs:RoseRS_2094 or bgm:CAL15_20670 or eyy:EGYY_03190

21. 2enoyl-acp reductase (c4:0) (rxn31253_c), EC 1.3.1.9, 2.3.1.86
   NAD + Butyryl-ACP <-> But-2-enoyl-[acyl-carrier protein] + NADH + 2 H+  (cytosol)
   Genes: ele:Elen_1989

22. Crotonoyl-[Acyl-Carrier-Protein] Hydratase (rxn31321_c), EC 4.2.1.58
   (R)-3-Hydroxybutanoyl-[acyl-carrier protein] <-> H2O + But-2-enoyl-[acyl-carrier protein]  (cytosol)
   Genes: ccu:Ccur_11110

23. C-acyltransferase(decarboxylating, oxoacyl- and enoyl-reducing) (rxn31275_c), EC 1.3.1.9, 2.3.1.86
   NAD + Myristoyl-ACP <-> (2E)-Tetradecenoyl-[acp] + NADH + 2 H+  (cytosol)
   Genes: ele:Elen_1989

24. Fatty-Acid Synthase (rxn31326_c), EC 2.3.1.85, 2.3.1.86, 4.2.1.59
   HMA <-> H2O + (2E)-Tetradecenoyl-[acp]  (cytosol)
   Genes: ccu:Ccur_11110

25. Trans Dodec-2-Enoyl-[Acp] Reductase (rxn25749_c), EC 1.3.1.9, 2.3.1.86
   NAD + Dodecanoyl-ACP <-> (2E)-Dodecenoyl-[acp] + NADH + 2 H+  (cytosol)
   Genes: ele:Elen_1989

26. Fatty-Acid Synthase (rxn31325_c), EC 2.3.1.85, 2.3.1.86, 4.2.1.58
   D-3-Hydroxydodecanoyl-[acp] <-> H2O + (2E)-Dodecenoyl-[acp]  (cytosol)
   Genes: ccu:Ccur_11110

27. 2enoyl-acp reductase (c16:0) (rxn31277_c), EC 1.3.1.9, 2.3.1.86
   NAD + hexadecanoyl-acp <-> (2E)-Hexadecenoyl-[acp] + NADH + H+  (cytosol)
   Genes: ele:Elen_1989

28. Fatty-Acid Synthase (rxn31327_c), EC 2.3.1.85, 2.3.1.86, 4.2.1.61
   2 H+ + R-3-hydroxypalmitoyl-acyl-carrierprotein- <-> H2O + (2E)-Hexadecenoyl-[acp]  (cytosol)
   Genes: ccu:Ccur_11110

29. Trans Oct-2-Enoyl-[Acp] Reductase (rxn25746_c), EC 1.3.1.9, 2.3.1.86
   NAD + Octanoyl-ACP <-> (2E)-Octenoyl-[acp] + NADH + H+  (cytosol)
   Genes: ele:Elen_1989

30. Fatty-Acid Synthase (rxn31323_c), EC 2.3.1.85, 2.3.1.86, 4.2.1.58
   (R)-3-Hydroxyoctanoyl-[acyl-carrier protein] <-> H2O + (2E)-Octenoyl-[acp]  (cytosol)
   Genes: ccu:Ccur_11110

31. 2enoyl-acp reductase (c10:0) (rxn31272_c), EC 1.3.1.9, 2.3.1.86
   NAD + Decanoyl-ACP <-> (2E)-Decenoyl-[acp] + NADH + 2 H+  (cytosol)
   Genes: ele:Elen_1989

32. Fatty-Acid Synthase (rxn31324_c), EC 2.3.1.85, 2.3.1.86, 4.2.1.58
   (R)-3-Hydroxydecanoyl-[acyl-carrier protein] <-> H2O + H+ + (2E)-Decenoyl-[acp]  (cytosol)
   Genes: ccu:Ccur_11110

33. Trans Hex-2-Enoyl-[Acp]-Reductase (rxn25745_c), EC 1.3.1.9, 2.3.1.86
   NAD + Hexanoyl-ACP <-> (2E)-Hexenoyl-[acp] + NADH + H+  (cytosol)
   Genes: ele:Elen_1989

34. Fatty-Acid Synthase (rxn31322_c), EC 2.3.1.85, 2.3.1.86, 4.2.1.58
   D-3-Hydroxyhexanoyl-[acp] <-> H2O + (2E)-Hexenoyl-[acp]  (cytosol)
   Genes: ccu:Ccur_11110

Genes: ele:Elen_2879, rrs:RoseRS_2094, bgm:CAL15_20670, eyy:EGYY_03190, lfr:LC40_0226, shi:Shel_07980, caer:CSV91_00265, ntd:EGO55_06310, aeq:AEQU_0443, ele:Elen_1988, ele:Elen_1986, ele:Elen_1989, ccu:Ccur_11110